A KEGG organism pathway
Organism: Proteus mirabilis HI4320 (Prokaryotes > Bacteria > Enterobacteria > Proteus) (part 2 of 2)
Genes are placed on KEGG's reference pathway by orthology. The organism may not use every step.

## Reaction sequence 9
Step 7: 2-Methoxy-6-all-trans-polyprenyl-1,4-benzoquinol => 5-Methoxy-2-methyl-3-(all-trans-polyprenyl)benzene-1,4-diol. Reaction R09737 (ubiE), as in step 7 of reaction sequence 5.
Step 8: 5-Methoxy-2-methyl-3-(all-trans-polyprenyl)benzene-1,4-diol => 3-Demethylubiquinol. 5-Methoxy-2-methyl-3-(all-trans-polyprenyl)benzene-1,4-diol + Prephenate + Acceptor <=> 3-Demethylubiquinol + Phenylpyruvate + CO2 + Reduced acceptor (R13441, EC 1.97.1.15). Catalysed by 2-(all-trans-polyprenyl)phenol 6-hydroxylase (prephenate) UbiU: PMI3442; 2-(all-trans-polyprenyl)phenol 6-hydroxylase (prephenate) UbiV: PMI3441.
Step 9: 3-Demethylubiquinol => Ubiquinol. Reaction R12657 (ubiG), as in step 9 of reaction sequence 5.

## Reaction sequence 10
Step 1: D-Erythrose 4-phosphate <=> 4-Phospho-D-erythronate. D-Erythrose 4-phosphate + NAD+ + H2O <=> 4-Phospho-D-erythronate + NADH + H+ (R01825, EC 1.2.1.72). Catalysed by D-erythrose 4-phosphate dehydrogenase: epd (PMI0241).
Step 2: 4-Phospho-D-erythronate <=> 2-Oxo-3-hydroxy-4-phosphobutanoate. 4-Phospho-D-erythronate + NAD+ <=> 2-Oxo-3-hydroxy-4-phosphobutanoate + NADH + H+ (R04210, EC 1.1.1.290). Catalysed by erythronate-4-phosphate dehydrogenase: pdxB (PMI1792).
Step 3: 2-Oxo-3-hydroxy-4-phosphobutanoate <=> O-Phospho-4-hydroxy-L-threonine. O-Phospho-4-hydroxy-L-threonine + 2-Oxoglutarate <=> 2-Oxo-3-hydroxy-4-phosphobutanoate + L-Glutamate (R05085, EC 2.6.1.52). Catalysed by phosphoserine aminotransferase: serC (PMI0711).
Step 4: O-Phospho-4-hydroxy-L-threonine => 2-Amino-3-oxo-4-phosphonooxybutyrate. O-Phospho-4-hydroxy-L-threonine + NAD+ <=> 2-Amino-3-oxo-4-phosphonooxybutyrate + NADH + H+ (R05681, EC 1.1.1.262). Catalysed by 4-hydroxythreonine-4-phosphate dehydrogenase: pdxA (PMI2333).
Step 5: 2-Amino-3-oxo-4-phosphonooxybutyrate => 3-Amino-2-oxopropyl phosphate. 2-Amino-3-oxo-4-phosphonooxybutyrate <=> 3-Amino-2-oxopropyl phosphate + CO2 (R07406, EC 1.1.1.262). Catalysed by 4-hydroxythreonine-4-phosphate dehydrogenase: pdxA.
Step 6: 3-Amino-2-oxopropyl phosphate => Pyridoxine phosphate. 3-Amino-2-oxopropyl phosphate + 1-Deoxy-D-xylulose 5-phosphate <=> Pyridoxine phosphate + Orthophosphate + 2 H2O (R05838, EC 2.6.99.2). Catalysed by pyridoxine 5-phosphate synthase: pdxJ (PMI1885).
Step 7: Pyridoxine phosphate => Pyridoxal phosphate. Pyridoxine phosphate + Oxygen <=> Hydrogen peroxide + Pyridoxal phosphate (R00278, EC 1.4.3.5). Catalysed by pyridoxamine 5'-phosphate oxidase: pdxH (PMI1387).

## Reaction sequence 11
Step 1: L-Glutamine => Carbamoyl phosphate. 2 ATP + L-Glutamine + HCO3- + H2O <=> 2 ADP + Orthophosphate + L-Glutamate + Carbamoyl phosphate (R00575, EC 6.3.5.5). Catalysed by carbamoyl-phosphate synthase large subunit: carB (PMI0021); carbamoyl-phosphate synthase small subunit: carA (PMI0020).
Step 2: Carbamoyl phosphate => N-Carbamoyl-L-aspartate. Carbamoyl phosphate + L-Aspartate <=> Orthophosphate + N-Carbamoyl-L-aspartate (R01397, EC 2.1.3.2). Catalysed by aspartate carbamoyltransferase catalytic subunit: pyrB (PMI3455); aspartate carbamoyltransferase regulatory subunit: pyrI (PMI3454).
Step 3: N-Carbamoyl-L-aspartate => (S)-Dihydroorotate. (S)-Dihydroorotate + H2O <=> N-Carbamoyl-L-aspartate (R01993, EC 3.5.2.3). Catalysed by dihydroorotase: pyrC (PMI1678).
Step 4: (S)-Dihydroorotate => Orotate. (S)-Dihydroorotate + Quinone <=> Orotate + Hydroquinone (R01868, EC 1.3.5.2). Catalysed by dihydroorotate dehydrogenase: pyrD (PMI0771).
Step 5: Orotate + 5-Phospho-alpha-D-ribose 1-diphosphate => Orotidine 5'-phosphate. Orotidine 5'-phosphate + Diphosphate <=> Orotate + 5-Phospho-alpha-D-ribose 1-diphosphate (R01870, EC 2.4.2.10). Catalysed by orotate phosphoribosyltransferase: pyrE (PMI3152).
Step 6: Orotidine 5'-phosphate => UMP. Orotidine 5'-phosphate <=> UMP + CO2 (R00965, EC 4.1.1.23). Catalysed by orotidine-5'-phosphate decarboxylase: pyrF (PMI1313).

## Reaction sequence 12
Step 1: UMP <=> UDP. ATP + UMP <=> ADP + UDP (R00158, EC 2.7.4.22). Catalysed by uridylate kinase: pyrH (PMI2283).
Step 2: UDP <=> UTP. ATP + UDP <=> ADP + UTP (R00156, EC 2.7.4.6). Catalysed by nucleoside-diphosphate kinase: ndk (PMI1849).
Step 3: UTP => CTP. ATP + UTP + Ammonia <=> ADP + Orthophosphate + CTP (R00571, EC 6.3.4.2). Catalysed by CTP synthase: pyrG (PMI0220). Alternatively: ATP + UTP + L-Glutamine + H2O <=> ADP + Orthophosphate + CTP + L-Glutamate (R00573, EC 6.3.4.2). Catalysed by CTP synthase: pyrG.
Step 4: CTP <=> CDP. ATP + CDP <=> ADP + CTP (R00570, EC 2.7.4.6). Catalysed by nucleoside-diphosphate kinase: ndk.

## Reaction sequence 13
Step 1: L-Valine <=> 3-Methyl-2-oxobutanoic acid. L-Valine + 2-Oxoglutarate <=> 3-Methyl-2-oxobutanoic acid + L-Glutamate (R01214, EC 2.6.1.42). Catalysed by branched-chain amino acid aminotransferase: ilvE (PMI3301).
Step 2: 3-Methyl-2-oxobutanoic acid => 2-Dehydropantoate. 5,10-Methylenetetrahydrofolate + 3-Methyl-2-oxobutanoic acid + H2O <=> Tetrahydrofolate + 2-Dehydropantoate (R01226, EC 2.1.2.11). Catalysed by 3-methyl-2-oxobutanoate hydroxymethyltransferase: panB (PMI0196).
Step 3: 2-Dehydropantoate => (R)-Pantoate. (R)-Pantoate + NADP+ <=> 2-Dehydropantoate + NADPH + H+ (R02472, EC 1.1.1.169). Catalysed by 2-dehydropantoate 2-reductase: panE (PMI0102).
Step 4: New starting compound: L-Aspartate => beta-Alanine. L-Aspartate <=> beta-Alanine + CO2 (R00489, EC 4.1.1.11). Catalysed by aspartate 1-decarboxylase: panD (PMI0194).
Step 5: (R)-Pantoate + beta-Alanine => Pantothenate. ATP + (R)-Pantoate + beta-Alanine <=> AMP + Diphosphate + Pantothenate (R02473, EC 6.3.2.1). Catalysed by pantoate--beta-alanine ligase: panC (PMI0195).

## Reaction sequence 14
Step 1: Pantothenate => D-4'-Phosphopantothenate. ATP + Pantothenate <=> ADP + D-4'-Phosphopantothenate (R03018, EC 2.7.1.33). Catalysed by type I pantothenate kinase: coaA (PMI3250).
Step 2: D-4'-Phosphopantothenate => (R)-4'-Phosphopantothenoyl-L-cysteine. CTP + D-4'-Phosphopantothenate + L-Cysteine <=> CMP + Diphosphate + (R)-4'-Phosphopantothenoyl-L-cysteine (R04231, EC 6.3.2.5). Catalysed by phosphopantothenoylcysteine decarboxylase / phosphopantothenate---cysteine ligase: coaBC (PMI3155).
Step 3: (R)-4'-Phosphopantothenoyl-L-cysteine => Pantetheine 4'-phosphate. (R)-4'-Phosphopantothenoyl-L-cysteine <=> Pantetheine 4'-phosphate + CO2 (R03269, EC 4.1.1.36). Catalysed by phosphopantothenoylcysteine decarboxylase / phosphopantothenate---cysteine ligase: coaBC.
Step 4: Pantetheine 4'-phosphate => Dephospho-CoA. ATP + Pantetheine 4'-phosphate <=> Diphosphate + Dephospho-CoA (R03035, EC 2.7.7.3). Catalysed by pantetheine-phosphate adenylyltransferase: coaD (PMI3165).
Step 5: Dephospho-CoA => CoA. ATP + Dephospho-CoA <=> ADP + CoA (R00130, EC 2.7.1.24). Catalysed by dephospho-CoA kinase: coaE (PMI2052).

## Reaction sequence 15
Step 1: Pimeloyl-[acyl-carrier protein] => 8-Amino-7-oxononanoate. Pimeloyl-[acyl-carrier protein] + L-Alanine <=> 8-Amino-7-oxononanoate + Acyl-carrier protein + CO2 (R10124, EC 2.3.1.47). Catalysed by 8-amino-7-oxononanoate synthase: bioF (PMI0604).
Step 2: New starting compound: Pimeloyl-CoA => 8-Amino-7-oxononanoate. Pimeloyl-CoA + L-Alanine <=> 8-Amino-7-oxononanoate + CoA + CO2 (R03210, EC 2.3.1.47). Catalysed by 8-amino-7-oxononanoate synthase: bioF.
Step 3: 8-Amino-7-oxononanoate => 7,8-Diaminononanoate. S-Adenosyl-L-methionine + 8-Amino-7-oxononanoate <=> S-Adenosyl-4-methylthio-2-oxobutanoate + 7,8-Diaminononanoate (R03231, EC 2.6.1.62). Catalysed by adenosylmethionine---8-amino-7-oxononanoate aminotransferase: bioA (PMI0602).
Step 4: 7,8-Diaminononanoate => Dethiobiotin. ATP + 7,8-Diaminononanoate + CO2 <=> ADP + Orthophosphate + Dethiobiotin (R03182, EC 6.3.3.3). Catalysed by dethiobiotin synthetase: bioD (PMI0606), bioD (PMI1291).
Step 5: Dethiobiotin => Biotin. Dethiobiotin + Sulfur donor + 2 S-Adenosyl-L-methionine + 2 e- + 2 H+ <=> Biotin + 2 L-Methionine + 2 5'-Deoxyadenosine (R01078, EC 2.8.1.6). Catalysed by biotin synthase: bioB (PMI0603).

## Reaction sequence 16
Step 1: GTP => (8S)-3',8-Cyclo-7,8-dihydroguanosine 5'-triphosphate. GTP + S-Adenosyl-L-methionine + Reduced acceptor <=> (8S)-3',8-Cyclo-7,8-dihydroguanosine 5'-triphosphate + 5'-Deoxyadenosine + L-Methionine + Acceptor (R09394, EC 4.1.99.22). Catalysed by GTP 3',8-cyclase: moaA (PMI0610).
Step 2: (8S)-3',8-Cyclo-7,8-dihydroguanosine 5'-triphosphate => Precursor Z. (8S)-3',8-Cyclo-7,8-dihydroguanosine 5'-triphosphate + H2O <=> Precursor Z + Diphosphate (R11372, EC 4.6.1.17). Catalysed by cyclic pyranopterin monophosphate synthase: moaC (PMI0611).
Step 3: Precursor Z => Molybdopterin. Precursor Z + 2 Thiocarboxy-[sulfur-carrier protein] <=> Molybdopterin + 2 Sulfur-carrier protein (R09395, EC 2.8.1.12). Catalysed by molybdopterin synthase catalytic subunit: moaE (PMI0613).
Step 4: Molybdopterin => Adenylated molybdopterin. ATP + Molybdopterin <=> Diphosphate + Adenylated molybdopterin (R09726, EC 2.7.7.75). Catalysed by molybdopterin adenylyltransferase: mog (PMI0008).
Step 5: Adenylated molybdopterin => Molybdoenzyme molybdenum cofactor. Adenylated molybdopterin + Molybdate <=> Molybdoenzyme molybdenum cofactor + AMP + H2O (R09735, EC 2.10.1.1). Catalysed by molybdopterin molybdotransferase: moeA (PMI0637).

## Reaction sequence 17
Step 1: IMP => N6-(1,2-Dicarboxyethyl)-AMP. GTP + IMP + L-Aspartate <=> GDP + Orthophosphate + N6-(1,2-Dicarboxyethyl)-AMP (R01135, EC 6.3.4.4). Catalysed by adenylosuccinate synthase: purA (PMI3370).
Step 2: N6-(1,2-Dicarboxyethyl)-AMP => AMP. N6-(1,2-Dicarboxyethyl)-AMP <=> Fumarate + AMP (R01083, EC 4.3.2.2). Catalysed by adenylosuccinate lyase: purB (PMI0886), PMI2981.
Step 3: AMP => ADP. ATP + AMP <=> 2 ADP (R00127, EC 2.7.4.3). Catalysed by adenylate kinase: adk (PMI2184).
Step 4: ADP => ATP. ATP + NDP <=> ADP + Nucleoside triphosphate (R00331, EC 2.7.4.6). Catalysed by nucleoside-diphosphate kinase: ndk.

## Reaction sequence 18
Step 1: Tetrahydrofolate => 5,10-Methylenetetrahydrofolate. 5,10-Methylenetetrahydrofolate + Glycine + H2O <=> Tetrahydrofolate + L-Serine (R00945, EC 2.1.2.1). Catalysed by glycine hydroxymethyltransferase: glyA (PMI1867).
Step 2: 5,10-Methylenetetrahydrofolate <=> 5,10-Methenyltetrahydrofolate. 5,10-Methylenetetrahydrofolate + NADP+ <=> 5,10-Methenyltetrahydrofolate + NADPH (R01220, EC 1.5.1.5). Catalysed by methylenetetrahydrofolate dehydrogenase (NADP+) / methenyltetrahydrofolate cyclohydrolase: folD (PMI2155).
Step 3: 5,10-Methenyltetrahydrofolate <=> 10-Formyltetrahydrofolate. 5,10-Methenyltetrahydrofolate + H2O <=> 10-Formyltetrahydrofolate + H+ (R01655, EC 3.5.4.9). Catalysed by methylenetetrahydrofolate dehydrogenase (NADP+) / methenyltetrahydrofolate cyclohydrolase: folD.
Step 4: 10-Formyltetrahydrofolate => Tetrahydrofolate. Tetrahydrofolate + Formate + ATP <=> ADP + Orthophosphate + 10-Formyltetrahydrofolate (R00943, EC 6.3.4.3). Catalysed by formate--tetrahydrofolate ligase: fhs (PMI0670).

## Reaction sequence 19
Step 1: Octanoyl-[acp] => [Lipoyl-carrier protein E2]-N6-octanoyl-L-lysine. Octanoyl-[acp] + Lipoyl-carrier protein E2 <=> [Lipoyl-carrier protein E2]-N6-octanoyl-L-lysine + Acyl-carrier protein (R12427, EC 2.3.1.181). Catalysed by lipoyl(octanoyl) transferase: lipB (PMI0421).
Step 2: [Lipoyl-carrier protein E2]-N6-octanoyl-L-lysine => Enzyme N6-(dihydrolipoyl)lysine. [Lipoyl-carrier protein E2]-N6-octanoyl-L-lysine + [Fe-S] cluster scaffold protein carrying a [4Fe-4S]2+ cluster + 2 S-Adenosyl-L-methionine + 2 Reduced [2Fe-2S] ferredoxin + 8 H+ <=> Enzyme N6-(dihydrolipoyl)lysine + [Fe-S] cluster scaffold protein + 2 Hydrogen sulfide + 4 Fe2+ + 2 L-Methionine + 2 5'-Deoxyadenosine + 2 Oxidized [2Fe-2S] ferredoxin (R12423, EC 2.8.1.8). Catalysed by lipoyl synthase: lipA (PMI0420).
Step 3: From the substrate of step 1: Octanoyl-[acp] => [Glycine cleavage system H]-N6-octanoyl-L-lysine. Octanoyl-[acp] + Glycine cleavage system H <=> [Glycine cleavage system H]-N6-octanoyl-L-lysine + Acyl-carrier protein (R12428, EC 2.3.1.181). Catalysed by lipoyl(octanoyl) transferase: lipB.
Step 4: [Glycine cleavage system H]-N6-octanoyl-L-lysine => Dihydrolipoylprotein. [Glycine cleavage system H]-N6-octanoyl-L-lysine + [Fe-S] cluster scaffold protein carrying a [4Fe-4S]2+ cluster + 2 S-Adenosyl-L-methionine + 2 Reduced [2Fe-2S] ferredoxin + 8 H+ <=> Dihydrolipoylprotein + [Fe-S] cluster scaffold protein + 2 Hydrogen sulfide + 4 Fe2+ + 2 L-Methionine + 2 5'-Deoxyadenosine + 2 Oxidized [2Fe-2S] ferredoxin (R12424, EC 2.8.1.8). Catalysed by lipoyl synthase: lipA.

## Reaction sequence 20
Step 1: L-Glutamate => gamma-L-Glutamyl-L-cysteine. ATP + L-Glutamate + L-Cysteine <=> ADP + Orthophosphate + gamma-L-Glutamyl-L-cysteine (R00894, EC 6.3.2.2). Catalysed by glutamate---cysteine ligase: gshA (PMI0378).
Step 2: gamma-L-Glutamyl-L-cysteine => Glutathione. ATP + gamma-L-Glutamyl-L-cysteine + Glycine <=> ADP + Orthophosphate + Glutathione (R00497, EC 6.3.2.3). Catalysed by glutathione synthase: gshB (PMI0340).

## Further reactions
- Hydrogenobyrinate a,c diamide => Cob(II)yrinate a,c diamide. Hydrogenobyrinate a,c diamide + Cobalt ion + ATP + H2O <=> Cob(II)yrinate a,c diamide + Orthophosphate + ADP + H+ (R05227, EC 6.6.1.2). Catalysed by cobaltochelatase CobS: PMI2445; cobaltochelatase CobT: PMI2441.
- Cob(II)yrinate a,c diamide => Adenosyl cobyrinate a,c diamide. 2 ATP + 2 Cob(II)yrinate a,c diamide + [Reduced NADPH---hemoprotein reductase] <=> 2 Triphosphate + 2 Adenosyl cobyrinate a,c diamide + [Oxidized NADPH---hemoprotein reductase] (R12184, EC 2.5.1.17). Catalysed by cob(I)alamin adenosyltransferase: btuR (PMI1338).
- Coproporphyrin III => Fe-coproporphyrin III. Fe-coproporphyrin III + 2 H+ <=> Coproporphyrin III + Fe2+ (R11329, EC 4.99.1.9). Catalysed by protoporphyrin/coproporphyrin ferrochelatase: hemH.
- Nicotinate D-ribonucleotide => Deamino-NAD+. ATP + Nicotinate D-ribonucleotide <=> Diphosphate + Deamino-NAD+ (R03005, EC 2.7.7.18). Catalysed by nicotinate-nucleotide adenylyltransferase: nadD (PMI0430).
- Deamino-NAD+ => NAD+. ATP + Deamino-NAD+ + L-Glutamine + H2O <=> AMP + Diphosphate + NAD+ + L-Glutamate (R00257, EC 6.3.5.1). Catalysed by NAD+ synthase (glutamine-hydrolysing): nadE (PMI1871).
- D-Glucose 1-phosphate => UDP-glucose. UTP + D-Glucose 1-phosphate <=> Diphosphate + UDP-glucose (R00289, EC 2.7.7.9). Catalysed by UTP--glucose-1-phosphate uridylyltransferase: galU (PMI1490), galU (PMI3102).
- UDP-glucose => UDP-glucuronate. UDP-glucose + H2O + 2 NAD+ <=> UDP-glucuronate + 2 NADH + 2 H+ (R00286, EC 1.1.1.22). Catalysed by UDPglucose 6-dehydrogenase: ugd (PMI3189).
- Thiamin monophosphate => Thiamine. Thiamin monophosphate + H2O <=> Thiamine + Orthophosphate (R02135, EC 3.1.3.1). Catalysed by alkaline phosphatase: phoA.
- 3-Aminopropanal => beta-Alanine. 3-Aminopropanal + NAD+ + H2O <=> beta-Alanine + NADH + H+ (R00904, EC 1.2.1.3). Catalysed by aldehyde dehydrogenase (NAD+): aldB (PMI2113).
- 8-Amino-7-(carboxyamino)nonanoate => Dethiobiotin. 8-Amino-7-(carboxyamino)nonanoate + ATP <=> Dethiobiotin + ADP + Orthophosphate (R12934, EC 6.3.3.3). Catalysed by dethiobiotin synthetase: bioD.
- Chorismate => 4-Amino-4-deoxychorismate. Chorismate + L-Glutamine <=> 4-Amino-4-deoxychorismate + L-Glutamate (R01716, EC 2.6.1.85). Catalysed by para-aminobenzoate synthetase component II: pabA (PMI2822); para-aminobenzoate synthetase component I: pabB (PMI1605).
- 4-Amino-4-deoxychorismate => 4-Aminobenzoate. 4-Amino-4-deoxychorismate <=> 4-Aminobenzoate + Pyruvate (R05553, EC 4.1.3.38). Catalysed by 4-amino-4-deoxychorismate lyase: pabC (PMI0864).
- Phylloquinone => Phylloquinol. Phylloquinone + NADH + H+ <=> Phylloquinol + NAD+ (R03816, EC 1.6.5.2). Catalysed by NAD(P)H dehydrogenase (quinone): PMI0976.
- Heme => Heme O. Heme + H2O + trans,trans-Farnesyl diphosphate <=> Heme O + Diphosphate (R07411, EC 2.5.1.141). Catalysed by heme o synthase: cyoE (PMI0105).
- GTP => 7,8-Dihydroneopterin 3'-triphosphate. GTP + H2O <=> 7,8-Dihydroneopterin 3'-triphosphate + Formate (R00424, EC 3.5.4.16). Catalysed by GTP cyclohydrolase IA: folE.
- 7,8-Dihydroneopterin 3'-triphosphate => 6-Pyruvoyltetrahydropterin. 7,8-Dihydroneopterin 3'-triphosphate <=> 6-Pyruvoyltetrahydropterin + Triphosphate (R04286, EC 4.2.3.12). Catalysed by 6-pyruvoyltetrahydropterin/6-carboxytetrahydropterin synthase: PMI2251.
- 4-Methyl-5-(2-phosphooxyethyl)thiazole + 4-Amino-5-hydroxymethyl-2-methylpyrimidine diphosphate => Thiamin monophosphate. 4-Amino-5-hydroxymethyl-2-methylpyrimidine diphosphate + 4-Methyl-5-(2-phosphooxyethyl)thiazole <=> Diphosphate + Thiamin monophosphate (R03223, EC 2.5.1.3). Catalysed by thiamine-phosphate pyrophosphorylase: thiE.
- Menaquinone => Menaquinol. Menaquinone + H+ + NADH <=> Menaquinol + NAD+ (R02964, EC 1.6.5.2). Catalysed by NAD(P)H dehydrogenase (quinone): PMI0976.
- NAD+ => NADP+. ATP + NAD+ <=> ADP + NADP+ (R00104, EC 2.7.1.23). Catalysed by NAD+ kinase: ppnK (PMI1901).
- 6-Hydroxymethyl-7,8-dihydropterin diphosphate => N-[(7,8-Dihydropterin-6-yl)methyl]-4-(beta-D-ribofuranosyl)aniline 5'-phosphate. 6-Hydroxymethyl-7,8-dihydropterin diphosphate + 4-(beta-D-Ribofuranosyl)aniline 5'-phosphate <=> N-[(7,8-Dihydropterin-6-yl)methyl]-4-(beta-D-ribofuranosyl)aniline 5'-phosphate + Diphosphate (R10339, EC 2.5.1.105). Catalysed by 7,8-dihydropterin-6-yl-methyl-4-(beta-D-ribofuranosyl)aminobenzene 5'-phosphate synthase: PMI1612.
- Dihydrofolate <=> Folate. Dihydrofolate + NAD+ <=> Folate + NADH + H+ (R02235, EC 1.5.1.3). Catalysed by dihydrofolate reductase: folA.
- Folate => Tetrahydrofolate. Tetrahydrofolate + 2 NAD+ <=> Folate + 2 NADH + 2 H+ (R00937, EC 1.5.1.3). Catalysed by dihydrofolate reductase: folA.
- Tetrahydrofolate <=> THF-L-glutamate. ATP + Tetrahydrofolate + L-Glutamate <=> ADP + Orthophosphate + THF-L-glutamate (R00942, EC 6.3.2.17). Catalysed by dihydrofolate synthase / folylpolyglutamate synthase: folC.
- Folate => Tetrahydrofolate. Tetrahydrofolate + 2 NADP+ <=> Folate + 2 NADPH + 2 H+ (R00940, EC 1.5.1.3). Catalysed by dihydrofolate reductase: folA.
- Dihydrofolate <=> Folate. Dihydrofolate + NADP+ <=> Folate + NADPH + H+ (R02236, EC 1.5.1.3). Catalysed by dihydrofolate reductase: folA.
- UDP-glucuronate <=> UDP-D-galacturonate (R01385, EC 5.1.3.6). Catalysed by UDP-glucuronate 4-epimerase: wbnF (PMI1489), wbnF (PMI3188).
- 4-Amino-5-hydroxymethyl-2-methylpyrimidine => 4-Amino-2-methyl-5-(phosphooxymethyl)pyrimidine. ATP + 4-Amino-5-hydroxymethyl-2-methylpyrimidine <=> ADP + 4-Amino-2-methyl-5-(phosphooxymethyl)pyrimidine (R03471, EC 2.7.1.49). Catalysed by hydroxymethylpyrimidine/phosphomethylpyrimidine kinase: thiD.
- Enzyme N6-(dihydrolipoyl)lysine <=> Enzyme N6-(lipoyl)lysine. Enzyme N6-(dihydrolipoyl)lysine + NAD+ <=> Enzyme N6-(lipoyl)lysine + NADH + H+ (R07618, EC 1.8.1.4). Catalysed by dihydrolipoyl dehydrogenase: lpdA (PMI2044).
- Pyridoxal <=> Pyridoxal phosphate. ATP + Pyridoxal <=> ADP + Pyridoxal phosphate (R00174, EC 2.7.1.35). Catalysed by pyridoxine kinase: pdxY (PMI1385).
- L-Methionine => S-Adenosyl-L-methionine. Orthophosphate + Diphosphate + S-Adenosyl-L-methionine <=> ATP + L-Methionine + H2O (R00177, EC 2.5.1.6). Catalysed by S-adenosylmethionine synthetase: metK (PMI2095).
- Nicotinamide => Nicotinate. Nicotinamide + H2O <=> Nicotinate + Ammonia (R01268, EC 3.5.1.19). Catalysed by nicotinamidase/pyrazinamidase: pncA (PMI1501).
- Nicotinate => Nicotinate D-ribonucleotide. Nicotinate D-ribonucleotide + Diphosphate + ADP + Orthophosphate <=> Nicotinate + 5-Phospho-alpha-D-ribose 1-diphosphate + ATP + H2O + H+ (R01724, EC 6.3.4.21). Catalysed by nicotinate phosphoribosyltransferase: pncB (PMI0767).
- Cob(I)alamin => Cobamide coenzyme. ATP + Cob(I)alamin <=> Triphosphate + Cobamide coenzyme (R01492, EC 2.5.1.17). Catalysed by cob(I)alamin adenosyltransferase: btuR.
- Pyridoxine <=> Pyridoxine phosphate. ATP + Pyridoxine <=> ADP + Pyridoxine phosphate (R01909, EC 2.7.1.35). Catalysed by pyridoxine kinase: pdxY.
- L-Cysteine => [Enzyme]-S-sulfanylcysteine. [Enzyme]-cysteine + L-Cysteine <=> [Enzyme]-S-sulfanylcysteine + L-Alanine (R07460, EC 2.8.1.7). Catalysed by cysteine desulfurase: iscS (PMI1860).
- Octanoic acid => [Lipoyl-carrier protein E2]-N6-octanoyl-L-lysine. ATP + Octanoic acid + Lipoyl-carrier protein E2 <=> [Lipoyl-carrier protein E2]-N6-octanoyl-L-lysine + AMP + Diphosphate (R12429, EC 6.3.1.20). Catalysed by lipoate---protein ligase: lplA (PMI1051).
- 7,8-Dihydrobiopterin => Tetrahydrobiopterin. Tetrahydrobiopterin + NADP+ <=> 7,8-Dihydrobiopterin + NADPH + H+ (R11765, EC 1.5.1.3). Catalysed by dihydrofolate reductase: folA.
- THF-polyglutamate <=> THF-polyglutamate. ATP + THF-polyglutamate(n) + L-Glutamate <=> ADP + Orthophosphate + THF-polyglutamate(n+1) (R04241, EC 6.3.2.17). Catalysed by dihydrofolate synthase / folylpolyglutamate synthase: folC.

## Other genes on the map
- PMI3443: putative lipid carrier protein [K24843]

Name of this pathway: Biosynthesis of cofactors - Proteus mirabilis HI4320
KEGG pathway pmr01240

## Modules complete in this genome
- Riboflavin biosynthesis, plants and bacteria, GTP => riboflavin/FMN/FAD (M00125)
- Tetrahydrofolate biosynthesis, GTP => THF (M00126)
- Thiamine biosynthesis, prokaryotes, AIR (+ DXP/tyrosine) => TMP/TPP (M00127)
- Adenine ribonucleotide biosynthesis, IMP => ADP,ATP (M00049)
- De novo pyrimidine biosynthesis, glutamine (+ PRPP) => UMP (M00051)
- Pyrimidine ribonucleotide biosynthesis, UMP => UDP/UTP,CDP/CTP (M00052)
- C1-unit interconversion, prokaryotes (M00140)
- Menaquinone biosynthesis, chorismate (+ polyprenyl-PP) => menaquinol (M00116)
- Ubiquinone biosynthesis, prokaryotes, chorismate (+ polyprenyl-PP) => ubiquinol (M00117)
- Glutathione biosynthesis, glutamate => glutathione (M00118)
- Pantothenate biosynthesis, valine/L-aspartate => pantothenate (M00119)
- Coenzyme A biosynthesis, pantothenate => CoA (M00120)
- Heme biosynthesis, plants and bacteria, glutamate => heme (M00121)
- Biotin biosynthesis, pimeloyl-ACP/CoA => biotin (M00123)
- Pyridoxal phosphate biosynthesis, erythrose-4P => pyridoxal-P (M00124)
- Pimeloyl-ACP biosynthesis, BioC-BioH pathway, malonyl-ACP => pimeloyl-ACP (M00572)
- Siroheme biosynthesis, glutamyl-tRNA => siroheme (M00846)
- Lipoic acid biosynthesis, plants and bacteria, octanoyl-ACP => dihydrolipoyl-E2/H (M00881)
- Molybdenum cofactor biosynthesis, GTP => molybdenum cofactor (M00880)
- Ubiquinone biosynthesis, O2-independent, prokaryotes, chorismate (+ polyprenyl-PP) => ubiquinol (M00989)
